Model Exported from COBRA Toolbox (emilpaulitz/PCM): MetaCyc:3,8-divinyl-chlorophyllide a biosynthesis I (aerobic, light-dependent)
Organism: an organism or community that the file does not name
4 reactions and 6 genes.

reaction | equation | compartment | EC | gene rule | PMID
UPPD_h: uroporphyrinogen III decarboxylase d0 | 4 H+, proton + Uroporphyrinogen_III → 4 CO2, carbon dioxide + Coproporphyrinogen_III | chloroplast | 4.1.1.37 | ATJea_2G39430 or ATJea_3G24020 | -
CPPGO_h: coproporphyrinogen III oxidase d0 | O2, oxygen + 2 H+, proton + Coproporphyrinogen_III → 2 H2O, water + 2 CO2, carbon dioxide + Protoporphyrinogen_IX | chloroplast | 1.3.3.3 | ATJea_1G12410 or ATJea_4G13400 | -
R03222: protoporphyrinogen-IX:oxygen oxidoreductase | 3 O2, oxygen + Protoporphyrinogen_IX → 3 Hydrogen peroxide + Protoporphyrin | chloroplast | 1.3.3.4 | ATJea_4G11790 | -
MgPPOR_h2: magnesium-protoporphyrin IX monomethyl ester (oxidative) cyclase | Nicotinamide adenine dinucleotide phosphate - reduced + O2, oxygen + H+, proton + 13(1)-Hydroxy-magnesium-protoporphyrin IX 13-monomethyl ester → 2 H2O, water + Nicotinamide adenine dinucleotide phosphate + 13(1)-Oxo-magnesium-protoporphyrin IX 13-monomethyl ester | chloroplast | 1.14.13.81 | ATJea_3G52270 | -

Genes: ATJea_4G11790, ATJea_2G39430, ATJea_3G24020, ATJea_1G12410, ATJea_4G13400, ATJea_3G52270